A KEGG organism pathway
Organism: Acidovorax sp. DW039 (Prokaryotes > Bacteria > Betaproteobacteria > Acidovorax)
The steps and any description are KEGG's general ones. This genome's genes are matched to them by orthology.

Reaction sequence 1 (genes listed for only part of it):
1) D-Erythrose 4-phosphate <=> 4-Phospho-D-erythronate. Reaction R01825. No gene is listed for this step.
2) 4-Phospho-D-erythronate <=> 2-Oxo-3-hydroxy-4-phosphobutanoate. Reaction R04210. No gene is listed for this step.
3) 2-Oxo-3-hydroxy-4-phosphobutanoate <=> O-Phospho-4-hydroxy-L-threonine. O-Phospho-4-hydroxy-L-threonine + 2-Oxoglutarate <=> 2-Oxo-3-hydroxy-4-phosphobutanoate + L-Glutamate (R05085, EC 2.6.1.52). Catalysed by phosphoserine aminotransferase: serC (ACDW_26460).
4) O-Phospho-4-hydroxy-L-threonine => 2-Amino-3-oxo-4-phosphonooxybutyrate. O-Phospho-4-hydroxy-L-threonine + NAD+ <=> 2-Amino-3-oxo-4-phosphonooxybutyrate + NADH + H+ (R05681, EC 1.1.1.262). Catalysed by 4-hydroxythreonine-4-phosphate dehydrogenase: pdxA (ACDW_34920).
5) 2-Amino-3-oxo-4-phosphonooxybutyrate => 3-Amino-2-oxopropyl phosphate. 2-Amino-3-oxo-4-phosphonooxybutyrate <=> 3-Amino-2-oxopropyl phosphate + CO2 (R07406, EC 1.1.1.262). Catalysed by 4-hydroxythreonine-4-phosphate dehydrogenase: pdxA.
6) 3-Amino-2-oxopropyl phosphate => Pyridoxine phosphate. 3-Amino-2-oxopropyl phosphate + 1-Deoxy-D-xylulose 5-phosphate <=> Pyridoxine phosphate + Orthophosphate + 2 H2O (R05838, EC 2.6.99.2). Catalysed by pyridoxine 5-phosphate synthase: ACDW_33450.
7) Pyridoxine phosphate => Pyridoxal phosphate. Pyridoxine phosphate + Oxygen <=> Hydrogen peroxide + Pyridoxal phosphate (R00278, EC 1.4.3.5). Catalysed by pyridoxamine 5'-phosphate oxidase: pdxH (ACDW_23390).

Further reactions:
O-Phospho-4-hydroxy-L-threonine => 4-Hydroxy-L-threonine. O-Phospho-4-hydroxy-L-threonine + H2O <=> 4-Hydroxy-L-threonine + Orthophosphate (R05086, EC 4.2.3.1). Catalysed by threonine synthase: ACDW_32980.
Pyridoxine <=> Pyridoxal. Pyridoxine + Oxygen <=> Pyridoxal + Hydrogen peroxide (R01711, EC 1.4.3.5). Catalysed by pyridoxamine 5'-phosphate oxidase: pdxH.
Pyridoxamine phosphate => Pyridoxal phosphate. Pyridoxamine phosphate + H2O + Oxygen <=> Pyridoxal phosphate + Ammonia + Hydrogen peroxide (R00277, EC 1.4.3.5). Catalysed by pyridoxamine 5'-phosphate oxidase: pdxH.
Pyridoxamine <=> Pyridoxal. Pyridoxamine + H2O + Oxygen <=> Pyridoxal + Ammonia + Hydrogen peroxide (R01710, EC 1.4.3.5). Catalysed by pyridoxamine 5'-phosphate oxidase: pdxH.

This pathway is Vitamin B6 metabolism - Acidovorax sp. DW039.
KEGG pathway aciq00750
Class: Metabolism > Metabolism of cofactors and vitamins
